AGORA2 Streptococcus anginosus 1 2 62CV: Nucleotide interconversion
Organism: Streptococcus anginosus 1 2 62CV
63 reactions and 30 genes.

- AMP + ATP <=> 2 ADP in the cytosol. Adenylate Kinase (EC 2.7.4.3), encoded by 742820.3.1413_17.peg.
- AMP + GTP <=> ADP + GDP in the cytosol. Adentylate Kinase (GTP) (EC 2.7.4.10, 2.7.4.4), encoded by 742820.3.1413_17.peg.
- ATP => 3,5-cyclic AMP(1-) + Diphosphate in the cytosol. Adenylate Cyclase (EC 4.6.1.1), encoded by 742820.3.peg.318.
- ADPribose + H2O => AMP + 2 H+ + alpha-D-Ribose 5-phosphate in the cytosol. ADPribose Diphosphatase (EC 3.6.1.13), encoded by 742820.3.peg.903.
- H2O + adenosine 3,5-bismonophosphate(4-) => AMP + phosphate in the cytosol. 3, 5-Bisphosphate Nucleotidase (EC 3.1.3.7, 3.1.3.97), no gene assigned.
- ATP + Cytidine => ADP + CMP + H+ in the cytosol. ATPcytidine 5-Phosphotransferase (EC 2.7.1.213, 2.7.1.48), encoded by 742820.3.peg.688.
- Cytidine + GTP => CMP + GDP + H+ in the cytosol. cytidine kinase (GTP) (EC 2.7.1.213, 2.7.1.48), encoded by 742820.3.peg.688.
- ATP + CMP <=> ADP + CDP in the cytosol. Cytidylate Kinase (CMP) (EC 2.7.4.14, 2.7.4.25), encoded by 742820.3.peg.696.
- AMP + CTP <=> ADP + CDP in the cytosol. adenylate kinase (CTP), encoded by 742820.3.1413_17.peg.
- ATP + CDP <=> ADP + CTP in the cytosol. Nucleoside-Diphosphate Kinase (ATP:CDP) (EC 2.7.4.6), encoded by 742820.3.peg.620.
- CTP + Reduced thioredoxin => dCTP + H2O + Oxidized thioredoxin in the cytosol. ribonucleoside-triphosphate reductase (CTP) (EC 1.17.4.2), encoded by 742820.3.peg.1474 or 742820.3.peg.530.
- AMP + dCTP <=> ADP + dCDP in the cytosol. adenylate kinase (dCTP), encoded by 742820.3.1413_17.peg.
- ATP + dCMP <=> ADP + dCDP in the cytosol. Cytidylate Kinase (dCMP) (EC 2.7.4.13, 2.7.4.14, 2.7.4.25), encoded by 742820.3.peg.696.
- ATP + dCDP <=> ADP + dCTP in the cytosol. Nucleoside-Diphosphate Kinase (ATP:dCDP) (EC 2.7.4.6), encoded by 742820.3.peg.620.
- CDP + Reduced thioredoxin => dCDP + H2O + Oxidized thioredoxin in the cytosol. Ribonucleoside-Diphosphate Reductase (CDP) (EC 1.17.4.1), encoded by 742820.3.peg.142 and 742820.3.peg.143 and 742820.3.peg.1498.
- ATP + Deoxyuridine => ADP + dUMP + H+ in the cytosol. Deoxyuridine Kinase (ATP:Deoxyuridine) (EC 2.7.1.145, 2.7.1.21), encoded by 742820.3.peg.500.
- dUMP + 5,10-Methylenetetrahydrofolate => 7,8-Dihydrofolate + dTMP in the cytosol. Thymidylate Synthase (EC 2.1.1.45), encoded by 742820.3.642_20.peg.
- ATP + dTMP => ADP + dTDP in the cytosol. DTMP Kinase (EC 2.7.4.12, 2.7.4.13, 2.7.4.9), encoded by 742820.3.peg.957.
- AMP + dTTP <=> ADP + dTDP in the cytosol. adenylate kinase (dTTP), encoded by 742820.3.1413_17.peg.
- ATP + dTDP <=> ADP + dTTP in the cytosol. Nucleoside-Diphosphate Kinase (ATP:dTDP) (EC 2.7.4.6), encoded by 742820.3.peg.620.
- dTTP + H2O => dTMP + H+ + Diphosphate in the cytosol. Nucleoside triphosphate pyrophosphorylase (dttp) (EC 3.6.1.19), no gene assigned.
- ATP + dUMP <=> ADP + dUDP in the cytosol. ATP:dUMP Phosphotransferase (EC 3.2.1.18), encoded by 742820.3.peg.885.
- AMP + dUTP <=> ADP + dUDP in the cytosol. adenylate kinase (dUTP), encoded by 742820.3.1413_17.peg.
- ATP + dUDP <=> ADP + dUTP in the cytosol. Nucleoside-Diphosphate Kinase (ATP:dUDP) (EC 2.7.4.6), encoded by 742820.3.peg.620.
- Deoxyuridine + phosphate <=> 2-Deoxy-D-ribose 1-phosphate + uracil in the cytosol. Deoxyuridine Phosphorylase (EC 2.4.2.1, 2.4.2.2, 2.4.2.3, 2.4.2.4), encoded by 742820.3.peg.1730 or (742820.3.peg.208 and 742820.3.peg.209) or 742820.3.peg.406.
- ATP + GDP <=> ADP + GTP in the cytosol. Nucleoside-Diphosphate Kinase (ATP:GDP) (EC 2.7.4.6), encoded by 742820.3.peg.620.
- ATP + UDP <=> ADP + UTP in the cytosol. Nucleoside-Diphosphate Kinase (ATP:UDP) (EC 2.7.4.6), encoded by 742820.3.620_16.peg.
- ATP + Ammonium + UTP => ADP + CTP + 2 H+ + phosphate in the cytosol. CTP Synthase (NH3) (EC 6.3.4.2), encoded by 742820.3.peg.1210.
- Cytidine + UTP => CMP + H+ + UDP in the cytosol. UTPcytidine 5-phosphotransferase (EC 2.7.1.48), encoded by 742820.3.peg.688.
- Reduced thioredoxin + UTP => dUTP + H2O + Oxidized thioredoxin in the cytosol. ribonucleoside-triphosphate reductase (UTP) (EC 1.17.4.2), encoded by 742820.3.peg.1474 or 742820.3.peg.530.
- AMP + UTP <=> ADP + UDP in the cytosol. Uridine triphosphate:AMP phosphotransferase (EC 2.7.4.10), encoded by 742820.3.1413_17.peg.
- AMP + H2O => Adenosine + phosphate in the cytosol. 5-Nucleotidase (AMP) (EC 3.1.3.5), encoded by 742820.3.peg.434.
- Adenosine + phosphate <=> Adenine + alpha-D-Ribose 1-phosphate in the cytosol. Purine-Nucleoside Phosphorylase (Adenosine) (EC 2.4.2.1), encoded by 742820.3.peg.1730 or (742820.3.peg.208 and 742820.3.peg.209).
- phosphate + xanthosine <=> alpha-D-Ribose 1-phosphate + Xanthine in the cytosol. Purine-Nucleoside Phosphorylase (Xanthosine) (EC 2.4.2.-, 2.4.2.1), encoded by 742820.3.peg.1730 or (742820.3.peg.208 and 742820.3.peg.209).
- ADP + Reduced thioredoxin => dADP + H2O + Oxidized thioredoxin in the cytosol. Ribonucleoside-Diphosphate Reductase (ADP) (EC 1.17.4.1), encoded by 742820.3.peg.142 and 742820.3.peg.143 and 742820.3.peg.1498.
- AMP + dATP <=> ADP + dADP in the cytosol. adenylate kinase (dATP), encoded by 742820.3.1413_17.peg.
- dATP + GMP <=> dADP + GDP in the cytosol. guanylate kinase (GMPdATP) (EC 2.7.4.8), encoded by 742820.3.peg.1043.
- ATP + dADP <=> ADP + dATP in the cytosol. Nucleoside-Diphosphate Kinase (ATP:dADP) (EC 2.7.4.6), encoded by 742820.3.peg.620.
- ATP + dAMP(2-) <=> ADP + dADP in the cytosol. ATP:AMP Phosphotransferase Ec:2.7.4.11, encoded by 742820.3.peg.1413.
- GDP + Reduced thioredoxin => dGDP + H2O + Oxidized thioredoxin in the cytosol. Ribonucleoside-Diphosphate Reductase (GDP) (EC 1.17.4.1), encoded by 742820.3.peg.142 and 742820.3.peg.143 and 742820.3.peg.1498.
- AMP + dGTP <=> ADP + dGDP in the cytosol. adenylate kinase (dGTP), encoded by 742820.3.1413_17.peg.
- ATP + dGMP <=> ADP + dGDP in the cytosol. Deoxyguanylate Kinase (dGMP:ATP) (EC 2.7.4.12, 2.7.4.13, 2.7.4.8), encoded by 742820.3.peg.1043.
- ATP + dGDP <=> ADP + dGTP in the cytosol. Nucleoside-Diphosphate Kinase (ATP:dGDP) (EC 2.7.4.6), encoded by 742820.3.peg.620.
- dGTP + H2O => Deoxyguanosine + triphosphate(5-) in the cytosol. Nucleoside triphosphate tripolyhydrolase (EC 3.1.5.1), encoded by 742820.3.peg.832.
- ATP + Deoxyguanosine => ADP + dGMP + H+ in the cytosol. ATP:Deoxyguanosine 5-Phosphotransferase (EC 2.7.1.113), encoded by 742820.3.peg.1620.
- dGMP + H2O => Deoxyguanosine + phosphate in the cytosol. 5-Nucleotidase (dGMP) (EC 3.1.3.5, 3.1.3.89), encoded by 742820.3.peg.434.
- AMP + triphosphate(5-) <=> ADP + Diphosphate in the cytosol. adenylate kinase (Inorganic triphosphate) (EC 2.7.4.3), encoded by 742820.3.peg.1413.
- Reduced thioredoxin + UDP => dUDP + H2O + Oxidized thioredoxin in the cytosol. Ribonucleoside-Diphosphate Reductase (UDP) (EC 1.17.4.1), encoded by 742820.3.peg.142 and 742820.3.peg.143 and 742820.3.peg.1498.
- ATP + Reduced thioredoxin => dATP + H2O + Oxidized thioredoxin in the cytosol. ribonucleoside-triphosphate reductase (ATP) (EC 1.17.4.2), encoded by 742820.3.peg.1474 or 742820.3.peg.530.
- GTP + Reduced thioredoxin => dGTP + H2O + Oxidized thioredoxin in the cytosol. ribonucleoside-triphosphate reductase (GTP) (EC 1.17.4.2), encoded by 742820.3.peg.1474 or 742820.3.peg.530.
- ATP + Thymidine => ADP + dTMP + H+ in the cytosol. Thymidine Kinase (ATP:Thymidine) (EC 2.7.1.145, 2.7.1.21), encoded by 742820.3.peg.500.
- ATP + UMP <=> ADP + UDP in the cytosol. UMP Kinase (EC 2.7.4.14, 2.7.4.22, 2.7.4.4), encoded by 742820.3.peg.885.
- L-aspartate + GTP + IMP => N6-(1,2-Dicarboxyethyl)-AMP + GDP + 2 H+ + phosphate in the cytosol. Adenylosuccinate Synthase (EC 6.3.4.4), encoded by 742820.3.1391.peg.
- Cytidine + ITP(3-) => CMP + H+ + IDP(3-) in the cytosol. ITPcytidine 5-phosphotransferase (EC 2.7.4.14), encoded by 742820.3.peg.696.
- ATP + IDP(3-) <=> ADP + ITP(3-) in the cytosol. Nucleoside-Diphosphate Kinase (ATP:IDP) (EC 2.7.4.6), encoded by 742820.3.peg.620.
- ATP + 2-deoxyadenosine => ADP + dAMP(2-) + H+ in the cytosol. Deoxyadenosine Kinase (EC 2.7.1.145, 2.7.1.74, 2.7.1.76), encoded by 742820.3.peg.1620.
- dAMP(2-) + H2O => 2-deoxyadenosine + phosphate in the cytosol. 5-Nucleotidase (dAMP) (EC 3.1.3.5, 3.1.3.89), encoded by 742820.3.peg.434.
- ATP + GMP <=> ADP + GDP in the cytosol. Guanylate Kinase (GMP:ATP) (EC 2.7.4.8), encoded by 742820.3.peg.1043.
- GMP + 2 H+ + NADPH => IMP + NADP+ + Ammonium in the cytosol. GMP Reductase (EC 1.7.1.7), encoded by 742820.3.505.peg.
- H2O + IMP + NAD+ => H+ + NADH + Xanthosine 5-phosphate in the cytosol. IMP Dehydrogenase (EC 1.1.1.205), encoded by 742820.3.481_19.peg.
- ATP + L-glutamine + H2O + Xanthosine 5-phosphate => AMP + L-glutamate + GMP + 2 H+ + Diphosphate in the cytosol. GMP Synthase (EC 6.3.5.2), encoded by 742820.3.1572_17.peg.
- GMP + H2O => Guanosine + phosphate in the cytosol. 5-Nucleotidase (GMP) (EC 3.1.3.5), encoded by 742820.3.peg.434.
- H2O + Xanthosine 5-phosphate => phosphate + xanthosine in the cytosol. 5-Nucleotidase (XMP) (EC 3.1.3.5), encoded by 742820.3.peg.434.